One subsystem of filtered-Reactions.tbl (DriesClose/Validation-PaRMMoSaHN), a genome-scale metabolic model of an organism or community that the file does not name: 3 reactions.

- ATP + CoA + Acetate -> PPi + H+ + AMP + Acetyl-CoA in the cytosol. Acetate:CoA ligase (AMP-forming) (EC 6.2.1.1), no gene assigned.
- ATP + Acetate -> PPi + Acetyl adenylate in the cytosol. ATP:acetate adenylyltransferase (EC 6.2.1.1), no gene assigned.
- CoA + Acetyl adenylate -> H+ + AMP + Acetyl-CoA in the cytosol. acetyl adenylate:CoA acetyltransferase (EC 6.2.1.1), no gene assigned.

Subsystem: adlupulone and adhumulone biosynthesis